One subsystem of 1338 (emmaatlls/git_repository_emma), a genome-scale metabolic model of an organism or community that the file does not name: 11 reactions and 5 genes.
The model file names no subsystems; reactions are grouped by the subsystem or pathway that their identifiers have in BiGG, VMH, KEGG or MetaCyc, so a group may be only a fragment of its pathway.

1. 3R-3-Hydroxybutanoyl-acyl-carrier-protein hydro-lyase
   R-3-Hydroxybutanoyl-acyl-carrier protein ⇌ But-2-enoyl-[acyl-carrier protein] + H2O  (cytosol)

2. 3R-3-Hydroxybutanoyl-acyl-carrier protein NADP oxidoreductase
   NADP+ + R-3-Hydroxybutanoyl-acyl-carrier protein ⇌ Acetoacetyl-ACP + H+ + NADPH  (cytosol)
   Genes: JHFHOD_02851

3. 3-Methyl-2-oxopentanoate:lipoamide oxidoreductase(decarboxylating and acceptor-2-methylpropanoylating), EC 1.2.4.4
   (S)-3-Methyl-2-oxopentanoate + H+ + Lipoamide → S-(2-Methylbutanoyl)-dihydrolipoamide + CO2  (cytosol)

4. S-2-methylbutanoyl-CoA enzyme N6-dihydrolipoyllysine
   S-(2-Methylbutanoyl)-dihydrolipoamide + CoA ⇌ 2-Methylbutanoyl-CoA + Dihydrolipoamide  (cytosol)
   Genes: JHFHOD_01500

5. 2-methylpropanoyl-CoA enzyme N6-dihydrolipoyllysine
   Dihydrolipoamide + Isobutyryl-CoA ⇌ S-(2-Methylpropanoyl)-dihydrolipoamide + CoA + H+  (cytosol)
   Genes: JHFHOD_01500

6. Glycerophosphodiester phosphodiesterase (Glycerophosphocholine)
   Sn-Glycero-3-phosphocholine + H2O → Choline + Glycerol 3-phosphate + H+  (extracellular space)
   Genes: JHFHOD_01125

7. Glycerophosphodiester phosphodiesterase (Glycerophosphoethanolamine)
   Glycerophosphoglycerol + H2O → Glycerol 3-phosphate + Glycerol + H+  (extracellular space)
   Genes: JHFHOD_01125

8. Glycerophosphodiester phosphodiesterase (Glycerophosphoserine)
   Glycerophosphoserine + H2O → Glycerol 3-phosphate + H+ + L-Serine  (extracellular space)
   Genes: JHFHOD_01125

9. Glycerophosphodiester phosphodiesterase (Glycerophosphoglycerol)
   Glycerophosphoglycerol [extracellular space] + H2O [cytosol] → Glycerol 3-phosphate [cytosol] + Glycerol [cytosol] + H+ [cytosol]
   Genes: JHFHOD_01125

10. Glycerol kinase (reversible)
   ATP + Glycerol → ADP + Glycerol 3-phosphate + H+  (cytosol)
   Genes: JHFHOD_00322

11. NAD diphosphatase, peroxisomal
   H2O + NAD+ ⇌ AMP + NMN + 2 H+  (cytosol)
   Genes: JHFHOD_02684

Genes: JHFHOD_02851, JHFHOD_01500, JHFHOD_00322, JHFHOD_01125, JHFHOD_02684

Subsystem: Lipid Metabolism